One subsystem of AGORA2 Pseudomonas aeruginosa 18A, a genome-scale metabolic model of Pseudomonas aeruginosa 18A, version 2.01: 19 reactions and 46 genes.
Reactions are grouped by the subsystem they have in other AGORA2 strains.

1. N,N-Dimethylformamide amidohydrolase
   DMF|N,N-Dimethylmethanamide|N,N-Dimethylformamide + H2O <-> Dimethylamine + Formate  (cytoplasm)
   Genes: PA18A_RS33550

2. Formate Dehydrogenase, EC 1.2.1.2
   Formate + NAD+ -> CO2 + NADH  (cytoplasm)
   Genes: PA18A_RS26335 or PA18A_RS26345 or PA18A_RS26340 or PA18A_RS18840 or PA18A_RS18835

3. formamidase, EC 3.5.1.49
   Formamide + H2O -> Formate + Ammonium  (cytoplasm)

4. Glycoaldehyde:CO2 ligase, EC 4.1.1.40
   CO2 + glycolaldehyde -> H+ + 3-hydroxypyruvate  (cytoplasm)
   Genes: PA18A_RS10025 or PA18A_RS13935 or WP_003084072.1

5. hydroxypyruvate isomerase, EC 5.3.1.22
   3-hydroxypyruvate <-> 2-Hydroxy-3-oxopropanoate  (cytoplasm)
   Genes: PA18A_RS12585 or WP_003161812.1 or PA18A_RS10940

6. tartronate semialdehyde reductase irreversible
   2-Hydroxy-3-oxopropanoate + H+ + NADH -> D-glycerate + NAD+  (cytoplasm)
   Genes: WP_003087180.1 or PA18A_RS10935 or PA18A_RS23835 or PA18A_RS16500 or PA18A_RS16500 or PA18A_RS23835 or WP_003087180.1 or PA18A_RS10935

7. Glycerate Kinase, EC 2.7.1.165, 2.7.1.31
   ATP + D-glycerate -> D-Glycerate 2-phosphate + ADP + H+  (cytoplasm)
   Genes: PA18A_RS13145

8. tartronate semialdehyde reductase, NADP, EC 1.1.1.60
   2-Hydroxy-3-oxopropanoate + H+ + NADPH <-> D-glycerate + NADP+  (cytoplasm)
   Genes: PA18A_RS23835 or PA18A_RS16500 or WP_003087180.1 or PA18A_RS10935 or WP_003087180.1 or PA18A_RS10935 or PA18A_RS23835 or PA18A_RS16500

9. glu-L[c]:ferredoxin oxidoreductase (transaminating), EC 1.4.7.1
   Oxidized ferredoxin + 2 L-glutamate <-> 2-Oxoglutarate + Reduced ferredoxin + L-glutamine  (cytoplasm)
   Genes: 1286151.3.5065_5.peg

10. Glyoxylate synthase, reversible, EC 2.3.3.9
   CoA + H+ + L-malate <-> Acetyl-CoA + glyoxylate + H2O  (cytoplasm)
   Genes: 1286151.3.4847_45.peg

11. glyoxalate carboligase, EC 4.1.1.47
   2 glyoxylate + H+ -> 2-Hydroxy-3-oxopropanoate + CO2  (cytoplasm)
   Genes: WP_003087182.1 or PA18A_RS10945

12. Glyoxylate Oxidase
   glyoxylate + H2O + NAD+ -> 2 H+ + NADH + oxalate(2-)  (cytoplasm)
   Genes: WP_003086325.1 or PA18A_RS32485 or WP_003098285.1 or WP_003163202.1 or WP_003101377.1 or WP_003101230.1 or WP_003162040.1 or WP_003122894.1 or PA18A_RS14020 or WP_003107137.1 or PA18A_RS28450 or WP_003088965.1 or PA18A_RS13870 or PA18A_RS13825 or WP_003117412.1 or WP_003162024.1 or PA18A_RS17565 or WP_003161842.1

13. Glycolate dehydrogenase (NAD), EC 1.1.1.26
   glyoxylate + H+ + NADH -> glycolate + NAD+  (cytoplasm)
   Genes: (PA18A_RS21700 and PA18A_RS21700) or PA18A_RS21700

14. Glycolate oxidase, EC 1.1.3.15
   glycolate + O2 -> glyoxylate + Hydrogen peroxide  (cytoplasm)
   Genes: PA18A_RS25825 and unknown gene

15. Glycolate Dehydrogenase (NADP), EC 1.1.1.79
   glyoxylate + H+ + NADPH -> glycolate + NADP+  (cytoplasm)
   Genes: PA18A_RS21700 and PA18A_RS21700

16. Glycolate oxidase, EC 1.1.3.15
   glycolate + Ubiquinone-8 -> glyoxylate + Ubiquinol-8  (cytoplasm)
   Genes: unknown gene and PA18A_RS25825 and PA18A_RS25830

17. Glycolate oxidase, EC 1.1.3.15
   glycolate + Menaquinone 8 -> glyoxylate + Menaquinol 8  (cytoplasm)
   Genes: PA18A_RS25825 and PA18A_RS25830 and unknown gene

18. Glycolate oxidase, EC 1.1.3.15
   2-Demethylmenaquinone 8 + glycolate -> 2-Demethylmenaquinol 8 + glyoxylate  (cytoplasm)
   Genes: unknown gene and PA18A_RS25825 and PA18A_RS25830

19. Phosphoglycolate Phosphatase, EC 3.1.3.18
   2-phosphonatoglycolate(3-) + H2O -> glycolate + phosphate  (cytoplasm)
   Genes: WP_003099532.1 or WP_003091452.1 or PA18A_RS12290 or PA18A_RS25710

Genes: PA18A_RS33550, PA18A_RS26335, PA18A_RS26345, PA18A_RS26340, PA18A_RS18840, PA18A_RS18835, PA18A_RS10025, PA18A_RS13935, WP_003084072.1, 1286151.3.5065_5.peg, WP_003087182.1, PA18A_RS10945, WP_003086325.1, PA18A_RS32485, WP_003098285.1, WP_003163202.1, WP_003101377.1, WP_003101230.1, WP_003162040.1, WP_003122894.1, PA18A_RS14020, WP_003107137.1, PA18A_RS28450, WP_003088965.1, PA18A_RS13870, PA18A_RS13825, WP_003117412.1, WP_003162024.1, PA18A_RS17565, WP_003161842.1, 1286151.3.4847_45.peg, PA18A_RS13145, PA18A_RS21700, PA18A_RS25825, PA18A_RS25830, PA18A_RS12585, WP_003161812.1, PA18A_RS10940, WP_003099532.1, WP_003091452.1, PA18A_RS12290, PA18A_RS25710, WP_003087180.1, PA18A_RS10935, PA18A_RS23835, PA18A_RS16500

Subsystem: Glyoxylate and dicarboxylate metabolism